Gut microbiome atlas model msp_0044: Tryptophan metabolism
Organism: Hungatella hathewayi 1 (metagenomic species pangenome msp_0044)
11 reactions.
The model file names no subsystems; reactions are grouped by the subsystem or pathway that their identifiers have in BiGG, VMH, KEGG or MetaCyc, so a group may be only a fragment of its pathway.

1. L-Tryotophan indole-lyase (deaminating) (rxn00473), EC 4.1.99.1
   H2O + L-Tryptophan -> NH3 + Pyruvate + indol  (cytosol)

2. L-Tryptophan:oxygen 2-oxidoreductase(decarboxylating) (rxn00479), EC 1.13.12.3
   O2 + L-Tryptophan -> H2O + CO2 + Indole-3-acetamide  (cytosol)

3. Indole-3-acetamide amidohydrolase (rxn02222), EC 3.5.1.4
   H2O + Indole-3-acetamide -> NH3 + Indoleacetate  (cytosol)

4. 3-Indoleacetonitrile aminohydrolase (rxn02219), EC 3.5.5.1
   2 H2O + 3-Indoleacetonitrile <-> NH3 + Indoleacetate  (cytosol)

5. N-Formylanthranilate amidohydrolase (rxn00729), EC 3.5.1.9
   H2O + Formylanthranilate <-> Formate + H+ + Anthranilate  (cytosol)

6. N-Formyl-L-kynurenine amidohydrolase (rxn01437), EC 3.5.1.9
   H2O + N-Formylkynurenine <-> Formate + H+ + L-Kynurenine  (cytosol)

7. Aryl-formylamine amidohydrolase (rxn03362), EC 3.5.1.9
   H2O + 5-Hydroxy-N-formylkynurenine <-> Formate + H+ + 5-Hydroxykynurenine  (cytosol)

8. Indole-3-acetaldehyde:NAD+ oxidoreductase (rxn01937), EC 1.2.1.3
   H2O + NAD + Indoleacetaldehyde -> NADH + 2 H+ + Indoleacetate  (cytosol)

9. Acetyl-CoA:aralkylamine N-acetyltransferase (rxn02084), EC 2.3.1.87
   Acetyl-CoA + Serotonin -> CoA + H+ + N-Acetylserotonin  (cytosol)

10. 5-Hydroxyindoleacetaldehyde:NAD+ oxidoreductase (rxn03354), EC 1.2.1.3
   H2O + NAD + 5-Hydroxyindoleacetaldehyde -> NADH + 2 H+ + 5-Hydroxyindoleacetate  (cytosol)

11. Hydorogen-peroxide:hydrogen-peroxide oxidoreductase (rxn11962), EC 1.11.1.6
   4 O2 + 2 3-Hydroxyanthranilate -> 2 H2O2 + 2 O2- + Cinnavalininate  (cytosol)